ABC transporters - Psychrobacter sp. AntiMn-1
KEGG pathway psya02010
Organism: Psychrobacter sp. AntiMn-1 (Prokaryotes > Bacteria > other Gammaproteobacteria > Psychrobacter)
Genes are placed on KEGG's reference pathway by orthology. The organism may not use every step.
Class: Environmental Information Processing > Membrane transport

The ATP-binding cassette (ABC) transporters form one of the largest known protein families, and are widespread in bacteria, archaea, and eukaryotes. They couple ATP hydrolysis to active transport of a wide variety of substrates such as ions, sugars, lipids, sterols, peptides, proteins, and drugs. The structure of a prokaryotic ABC transporter usually consists of three components; typically two integral membrane proteins each having six transmembrane segments, two peripheral proteins that bind and hydrolyze ATP, and a periplasmic (or lipoprotein) substrate-binding protein. Many of the genes for the three components form operons as in fact observed in many bacterial and archaeal genomes. On the other hand, in a typical eukaryotic ABC transporter, the membrane spanning protein and the ATP-binding protein are fused, forming a multi-domain protein with the membrane-spanning domain (MSD) and the nucleotide-binding domain (NBD).

## Interactions and regulation (reference wiring, genes placed by orthology)
* Sulfate/Thiosulfate is linked to the complex of AOT82_438 [cysA] + AOT82_439 [cysW] + AOT82_440 [cysU] + AOT82_441 [cysP] (relation type not given).
* Orthophosphate is linked to the complex of AOT82_1707 [pstB] + AOT82_1708 [pstA] + AOT82_1709 [pstC] + AOT82_1710 [pstS] (relation type not given).
* L-Glutamate/L-Aspartate is linked to the complex of AOT82_1415 [gltL] + AOT82_1417 [gltJ] + AOT82_1416 [gltK] + AOT82_1418 [gltI] (relation type not given).
* Spermidine/Putrescine is linked to the complex of AOT82_1525 [potA] + AOT82_1526 [potB] + AOT82_1527 [potC] + AOT82_2202 [potD] (relation type not given).
* Fe3+ is linked to the complex of AOT82_2681 [afuC] + AOT82_2680 [afuB] + AOT82_2679 [afuA] (relation type not given).
* Molybdate is linked to the complex of AOT82_2655 [modB] + AOT82_2654 [modA] (relation type not given).
* L-Cystine is linked to the complex of AOT82_1191 [tcyC] + AOT82_1192 [tcyB] + AOT82_1193 [tcyA] (relation type not given).
* Lipoprotein is linked to the complex of AOT82_832 [lolD] + AOT82_833 [lolC_E_F] (relation type not given).
* Lipopolysaccharide is linked to the complex of AOT82_561 [lptB] + AOT82_1758 [lptG] + AOT82_1759 [lptF] (relation type not given).
* Heme is linked to the complex of AOT82_2261 [ccmA] + AOT82_2263 [ccmB] + AOT82_2264 [ccmC] (relation type not given).
* Betaine/Choline/L-Proline is linked to the complex of AOT82_153 [proV] + AOT82_152 [proW] (relation type not given).
* L-Lysine/L-Arginine/L-Ornithine is linked to the complex of AOT82_1427 [putative lysine/arginine/ornithine/histidine/octopine transport system permease protein] + AOT82_1432 [putative lysine/arginine/ornithine/histidine/octopine transport system ATP-binding protein] + AOT82_1426 [putative lysine/arginine/ornithine/histidine/octopine transport system permease protein] + AOT82_1429 [putative lysine/arginine/ornithine/histidine/octopine transport system substrate-binding protein]/AOT82_1428 [putative lysine/arginine/ornithine/histidine/octopine transport system substrate-binding protein]/AOT82_1431 [putative lysine/arginine/ornithine/histidine/octopine transport system substrate-binding protein] (relation type not given).
* D-Methionine is linked to the complex of AOT82_2270 [metN] + AOT82_2269 [metI] + AOT82_2268 [metQ] (relation type not given).
* Urea is linked to the complex of AOT82_2030 [urtE] + AOT82_2031 [urtD] + AOT82_2032 [urtC] + AOT82_2033 [urtB] + AOT82_2034 [urtA] (relation type not given).
* Dipeptide/Heme/5-Aminolevulinate is linked to the complex of AOT82_1116 [dppF] + AOT82_1114 [dppD] + AOT82_1113 [dppC] + AOT82_1112 [dppB] + AOT82_1111 [dppA] (relation type not given).
* Fe(III)hydroxamate is linked to the complex of AOT82_700 [fhuD] + AOT82_699 [fhuB] + AOT82_701 [fhuC] (relation type not given).
* Zinc cation is linked to the complex of AOT82_2001 [znuC] + AOT82_2000 [znuB] + AOT82_2003 [znuA] (relation type not given).

## Genes
* AOT82_441: sulfate transporter subunit [K02048]
* AOT82_442: periplasmic sulfate binding protein [K23163]
* AOT82_440: sulfate transport system permease protein CysT [K02046]
* AOT82_439: sulfate/thiosulfate transporter permease subunit [K02047]
* AOT82_438: sulfate/thiosulfate transporter subunit [K02045; EC 7.3.2.3]
* AOT82_2654: hypothetical protein [K02020]
* AOT82_2655: sulfate/thiosulfate transporter subunit [K02018]
* AOT82_2679: spermidine/putrescine-binding substrate-binding protein [K02012]
* AOT82_2680: sulfate transport system permease protein CysT [K02011]
* AOT82_2681: putrescine ABC transporter ATP-binding protein [K02010; EC 7.2.2.7]
* AOT82_2202: spermidine/putrescine-binding periplasmic protein precursor [K11069]
* AOT82_1527: spermidine/putrescine transport system permease protein PotC [K11070]
* AOT82_1526: spermidine/putrescine transport system permease protein PotB [K11071]
* AOT82_1525: spermidine/putrescine transport ATP-binding protein PotA (ABC superfamily) [K11072; EC 7.6.2.11]
* AOT82_152: glycine betaine/L-proline transport system permease protein P [K02001, K02002]
* AOT82_153: glycine betaine transporter ATP-binding subunit [K02000; EC 7.6.2.9]
* AOT82_1710: phosphate ABC transporter substrate-binding protein [K02040]
* AOT82_1709: phosphate transport system permease protein [K02037]
* AOT82_1708: phosphate transport system permease protein [K02038]
* AOT82_1707: phosphate transport ATP-binding protein [K02036; EC 7.3.2.1]
* AOT82_1418: glutamate and aspartate transporter subunit [K10001]
* AOT82_1416: glutamate/aspartate transporter [K10002]
* AOT82_1417: glutamate/aspartate transport system permease protein GltJ [K10003]
* AOT82_1415: glutamate/aspartate transport ATP-binding protein GltL [K10004; EC 7.4.2.1]
* AOT82_1193: cystine transporter subunit [K02424]
* AOT82_1192: putative ABC transporter membrane protein [K10009]
* AOT82_1191: hypothetical protein [K10010; EC 7.4.2.1]
* AOT82_1429: arginine-binding periplasmic protein 1 precursor [K23055]
* AOT82_1428: arginine-binding periplasmic protein 1 precursor [K23055]
* AOT82_1431: putative arginine-binding periplasmic protein [K23055]
* AOT82_1427: arginine ABC transporter permease [K23056]
* AOT82_1426: arginine transport system permease [K23057]
* AOT82_1432: histidine/lysine/arginine/ornithine transporter subunit [K23058; EC 7.4.2.1]
* AOT82_2268: ABC transporter ATPase [K02073]
* AOT82_2269: ABC transporter integral membrane protein [K02072]
* AOT82_2270: hypothetical protein [K02071]
* AOT82_2034: hypothetical protein [K11959]
* AOT82_2033: hypothetical protein [K11960]
* AOT82_2032: leucine/isoleucine/valine transporter permease subunit [K11961]
* AOT82_2031: high-affinity branched-chain amino acid transport ATP-binding protein [K11962]
* AOT82_2030: high-affinity branched-chain amino acid transport ATP-binding protein [K11963]
* AOT82_1111: dipeptide transport protein [K12368]
* AOT82_1112: dipeptide transport system permease protein DppB [K12369]
* AOT82_1113: dipeptide transporter [K12370]
* AOT82_1114: dipeptide transporter ATP-binding subunit [K12371]
* AOT82_1116: dipeptide transport ATP-binding protein DppF [K12372]
* AOT82_489: putative transport system periplasmic binding protein [K13893]
* AOT82_487: putative binding-protein-dependent transporter [K13894]
* AOT82_486: ABC-type dipeptide/oligopeptide/nickel transport system permease component [K13895]
* AOT82_485: ABC transporter ATPase [K13896]
* AOT82_700: ferrichrome-binding periplasmic protein precursor [K23227]
* AOT82_699: iron-hydroxamate transporter permease subunit [K23228]
* AOT82_701: iron-hydroxamate transporter ATP-binding subunit [K10829; EC 7.2.2.16]
* AOT82_2003: high-affinity zinc transporter periplasmic protein [K09815]
* AOT82_2000: high-affinity zinc transporter membrane protein [K09816]
* AOT82_2001: high-affinity zinc transporter ATPase [K09817; EC 7.2.2.20]
* AOT82_833: lipoprotein releasing system transmembrane protein LolC/E family [K09808]
* AOT82_832: ABC transporter ATP-binding subunit [K09810; EC 7.6.2.-]
* AOT82_2265: hypothetical protein [K02196]
* AOT82_2264: heme exporter protein C1 [K02195]
* AOT82_2263: heme exporter protein B1 [K02194]
* AOT82_2261: heme exporter protein A1 [K02193; EC 7.6.2.5]
* AOT82_1759: permease [K07091]
* AOT82_1758: permease [K11720]
* AOT82_561: putative ABC transport protein, ATP-binding component [K06861; EC 7.5.2.5]
* AOT82_126: lipid ABC transporter permease/ATP-binding protein [K11085; EC 7.5.2.6]
* AOT82_1715: putative transport ATP-binding protein MsbA [K18893]
* AOT82_2547: conserved hypothetical ABC transporter [K05685; EC 7.6.2.-]
* AOT82_331: putative ABC transporter ATP-binding protein [K06159]

## Compounds on the reference map, across all species
Orthophosphate; L-Glutamate; D-Glucose; Heme; Manganese; Glycine; Zinc cation; L-Alanine; L-Lysine; L-Aspartate; Glutathione; Sulfate; L-Arginine; L-Glutamine; L-Serine; Copper; L-Ornithine; L-Phenylalanine; Urea; Nitrite; Sucrose; sn-Glycerol 3-phosphate; D-Fructose; Oligopeptide; Dipeptide; Choline; Glycerol; Biotin; D-Ribose; L-Leucine; Putrescine; L-Histidine; myo-Inositol; N-Acetyl-D-glucosamine; L-Proline; L-Amino acid; D-Mannose; Cobalt ion; D-Xylose; L-Valine; Cellobiose; L-Threonine; Maltose; Adenosine; Lactose; Nitrate; Taurine; Riboflavin; L-Arabinose; HCO3-; Nickel; Inosine; Uridine; Spermidine; Thiosulfate; Deoxyguanosine; D-Galacturonate; Lipopolysaccharide; Thiamine; Xylitol; Guanosine; Mannitol; L-Isoleucine; 5-Aminolevulinate; Pectate; Cytidine; Carnitine; L-Cystine; Raffinose; Erythritol; Deoxyuridine; Deoxyadenosine; Betaine; D-Sorbitol; D-Methionine; Phospholipid; Deoxycytidine; Choline sulfate; Cyclomaltodextrin; alpha,alpha-Trehalose; Orthophosphoric monoester; Hydroxyproline; Inositol 1-phosphate; 4-Trimethylammoniobutanoate; 4-Amino-5-hydroxymethyl-2-methylpyrimidine; Sodium cation; Cyanate; D-Allose; Phthalate; Xylobiose; Bacitracin; Chitobiose; Nopaline; D-Rhamnose; Xanthosine; Lipoprotein; Maltotriose; Maltodextrin; Oleandomycin; Isomaltotriose; Digalacturonate; 2-Aminoethylphosphonate; Galactose oligosaccharide; Methyl beta-D-galactoside; (E)-4-(Trimethylammonio)but-2-enoate; Octopine; Ciprofloxacin; Melibiose; Deoxyinosine; Vitamin B12; Fe(III)hydroxamate; Fe(III)dicitrate; Fe-enterobactin; Molybdate; Norfloxacin; Capsular polysaccharide; Lipo-oligosaccharide; Teichoic acid; Hemine; Sparfloxacin; Moxifloxacin; Polymyxin B; Colistin sulfate; Fe2+; Fe3+; Alkanesulfonate; Coelichelin; AI-2; Mannopine; Nickel(2+); N-Formyl-4-amino-5-aminomethyl-2-methylpyrimidine; alpha-1,5-L-Arabinobiose; alpha-1,5-L-Arabinotriose; alpha-1,5-L-Arabinotetraose; Aldotetraouronic acid; Tungstate; D-Galactofuranose; S-Methyl-L-cysteine; Maltotetraose
